KBase model GCF_001584185.1: genome-scale metabolic model of Collimonas pratensis

The model has 1317 reactions, 1156 metabolites and 1061 genes. Metabolites by compartment: cytosol 1050, extracellular space 106.
The model file names no subsystems; reactions are grouped by the subsystem or pathway that their identifiers have in BiGG, VMH, KEGG or MetaCyc, so a group may be only a fragment of its pathway.

Subsystems (reactions, genes):
- Reactions with no subsystem: 239, 234
- Exchange and demand reactions: 108, 0
- Glycerophospholipid metabolism: 103, 19
- Transport: 61, 84
- Purine metabolism: 55, 55
- Transport, Inner Membrane: 44, 115
- Pyrimidine metabolism: 35, 36
- Fatty acid biosynthesis: 35, 28
- Arginine and proline metabolism: 28, 29
- Glycine, serine and threonine metabolism: 27, 42
- Porphyrin and chlorophyll metabolism: 24, 14
- Glycolysis / Gluconeogenesis: 19, 30
- Phenylalanine, tyrosine and tryptophan biosynthesis: 19, 19
- Glyoxylate and dicarboxylate metabolism: 19, 27
- Fatty acid elongation: 18, 12
- Lipopolysaccharide biosynthesis: 18, 12
- Cysteine and methionine metabolism: 16, 20
- Histidine metabolism: 16, 22
- Valine, leucine and isoleucine degradation: 15, 24
- Alanine, aspartate and glutamate metabolism: 15, 32
- Inorganic Ion Transport and Metabolism: 14, 27
- Ubiquinone and other terpenoid-quinone biosynthesis: 14, 27
- Pentose phosphate pathway: 14, 21
- Folate biosynthesis: 13, 10
- Nicotinate and nicotinamide metabolism: 13, 23
- Oxidative Phosphorylation: 12, 25
- Terpenoid backbone biosynthesis: 12, 8
- Citrate cycle (TCA cycle): 11, 12
- Pantothenate and CoA biosynthesis: 11, 10
- Pyruvate metabolism: 10, 13
- Propanoate metabolism: 10, 11
- Valine, leucine and isoleucine biosynthesis: 10, 11
- Lipopolysaccharide Biosynthesis / Recycling: 10, 1
- Riboflavin metabolism: 9, 7
- Amino sugar and nucleotide sugar metabolism: 9, 13
- Galactose metabolism: 9, 9
- Vitamin B6 metabolism: 8, 7
- Lysine biosynthesis: 8, 7
- Peptidoglycan biosynthesis: 7, 5
- Streptomycin biosynthesis: 7, 7
- Pentose and glucuronate interconversions: 7, 12
- One carbon pool by folate: 7, 9
- Nitrogen metabolism: 7, 10
- Fatty Acid Degradation: 7, 15
- Glutathione metabolism: 6, 13
- Fructose and mannose metabolism: 6, 10
- beta-Alanine metabolism: 6, 15
- Thiamine metabolism: 5, 5
- Ascorbate and aldarate metabolism: 5, 4
- Inositol phosphate metabolism: 5, 4
- Phenylalanine metabolism: 5, 11
- Benzoate degradation: 5, 10
- Cofactor and Prosthetic Group Biosynthesis: 4, 7
- Alternate Carbon Metabolism: 4, 6
- Tryptophan metabolism: 4, 4
- Sulfur metabolism: 4, 3
- Lysine degradation: 3, 3
- Carotenoid biosynthesis: 3, 2
- Methane metabolism: 3, 4
- Transport, Vacuolar: 3, 3
- D-Alanine metabolism: 3, 3
- Citric Acid Cycle: 3, 5
- D-Glutamine and D-glutamate metabolism: 3, 3
- Biotin metabolism: 3, 5
- Synthesis and degradation of ketone bodies: 3, 5
- Glycerolipid metabolism: 3, 10
- glycerol-3-phosphate to cytochrome bo oxidase electron transfer: 2, 1
- Transport, Outer Membrane Porin: 2, 3
- catechol degradation to beta-ketoadipate: 2, 2
- Carbon fixation in photosynthetic organisms: 2, 4
- superpathway of chorismate metabolism: 2, 2
- Starch and sucrose metabolism: 2, 2
- Lipid A-core biosynthesis (E. coli K-12): 2, 1
- adenosylcobalamin biosynthesis II (aerobic): 2, 2
- Butanoate metabolism: 2, 10
- aerobic respiration I (cytochrome c): 2, 5
- long-chain fatty acid activation: 2, 9
- Valine, leucine, and isoleucine metabolism: 2, 3
- Biosynthesis of siderophore group nonribosomal peptides: 1, 3
- Cysteine Metabolism: 1, 2
- superpathway of (Kdo)2-lipid A biosynthesis: 1, 1
- (aminomethyl)phosphonate degradation: 1, 1
- Methionine Metabolism: 1, 1
- spermine and spermidine degradation I: 1, 1
- Purine and Pyrimidine Biosynthesis: 1, 1
- Cyanoamino acid metabolism: 1, 3
- glycerol degradation I: 1, 1
- Butirosin and neomycin biosynthesis: 1, 1
- Teichoic acid biosynthesis: 1, 1
- superpathway of phospholipid biosynthesis I (bacteria): 1, 2
- Peptidoglycan Metabolism: 1, 1
- superoxide radicals degradation: 1, 1
- choline-O-sulfate degradation: 1, 1
- TCA cycle VII (acetate-producers): 1, 1
- Oxidoreduction of electron transfer metabolites: 1, 14
- rubber biosynthesis: 1, 1
- Alanine and Aspartate Metabolism: 1, 4
- Lipids: 1, 1
- heterolactic fermentation: 1, 1
- ATP biosynthesis: 1, 7
- Tyrosine metabolism: 1, 1
- ophiobolin F biosynthesis: 1, 1
- Quinone Biosynthesis: 1, 1
- Selenocompound metabolism: 1, 1
- pyruvate fermentation to hexanol (engineered): 1, 1
- Phosphonate and phosphinate metabolism: 1, 1
- Taurine and hypotaurine metabolism: 1, 1
- L-valine degradation I: 1, 1
- Carbon fixation pathways in prokaryotes: 1, 4
- superpathway of cytosolic glycolysis (plants), pyruvate dehydrogenase and TCA cycle: 1, 3
- Channel-type facilitator: 1, 2
- Carbohydrates and related molecules: 1, 1
- trehalose biosynthesis I: 1, 2
- Inositol Metabolism: 1, 1
- Nucleotide Metabolism: 1, 1
- Aminobenzoate degradation: 1, 2
- superpathway of histidine, purine, and pyrimidine biosynthesis: 1, 1
- Respiration: 1, 1
- sedoheptulose bisphosphate bypass: 1, 1
- Alternate Carbon: 1, 1
- superpathway of purine nucleotides de novo biosynthesis II: 1, 1
- pentose phosphate pathway (oxidative branch) I: 1, 3
- beta-alanine biosynthesis II: 1, 1
- Fatty acid activation: 1, 9
- L-lysine biosynthesis I: 1, 0
- Transport, extracellular: 1, 0
- Threonine and Lysine Metabolism: 1, 0
- Fatty acid synthesis: 1, 0
- Toluene degradation: 1, 0

Biomass reaction GramNegativeBiomass auto biomass: 35.5403 H2O + 40.1102 ATP + 0.00309647 NAD + 0.00309647 NADP + 0.00309647 CoA + 0.00309647 FAD + 0.00309647 Pyridoxal phosphate + 0.00309647 S-Adenosyl-L-methionine + 0.219088 L-Glutamate + 0.00309647 Heme + 0.00309647 Mn2+ + 0.50987 Glycine + 0.00309647 Zn2+ + 0.427934 L-Alanine + 0.135407 GTP + 0.285438 L-Lysine + 0.200831 L-Aspartate + 0.00309647 GSH + 0.00309647 Sulfate + 0.246697 L-Arginine + 0.0841036 CTP + 0.219088 L-Glutamine + 0.179456 L-Serine + 0.00309647 TPP + 0.00309647 Cu2+ + 0.127801 L-Methionine + 0.0908319 UTP + 0.00309647 Ca2+ + 0.0472019 L-Tryptophan + 0.154519 L-Phenylalanine + 0.120677 L-Tyrosine + 0.0761465 L-Cysteine + 0.00309647 Tetrahydrofolate + 0.00309647 Cl- + 0.375389 L-Leucine + 0.0132319 dATP + 0.00309647 Putrescine + 0.0792636 L-Histidine + 0.184355 L-Proline + 0.200831 L-Asparagine + 0.00309647 Co2+ + 0.352233 L-Valine + 0.211073 L-Threonine + 0.00309647 Calomide + 0.00309647 10-Formyltetrahydrofolate + 0.00309647 K+ + 0.00309647 Riboflavin + 0.0188066 dGTP + 0.00309647 Mg + 0.00309647 Spermidine + 0.241799 L-Isoleucine + 0.00309647 5-Methyltetrahydrofolate + 0.0188066 dCTP + 0.0132319 TTP + 0.00309647 Siroheme + 0.0250106 Bactoprenyl diphosphate + 0.00309647 Fe2+ + 0.00309647 fe3 + 0.00309647 ACP + 0.00309647 2-Demethylmenaquinone 8 + 0.0250106 core oligosaccharide lipid A + 0.00309647 Menaquinone 8 + 0.010648 phosphatidylethanolamine dioctadecanoyl + 0.010648 Phosphatidylglycerol dioctadecanoyl + 0.00309647 Ubiquinone-8 + 0.0250106 Peptidoglycan polymer (n subunits) + 0.010648 Diisoheptadecanoylphosphatidylethanolamine + 0.010648 Dianteisoheptadecanoylphosphatidylethanolamine + 0.010648 Diisoheptadecanoylphosphatidylglycerol + 0.010648 Dianteisoheptadecanoylphosphatidylglycerol + 0.010648 Stearoylcardiolipin (B. subtilis) + 0.010648 Isoheptadecanoylcardiolipin (B. subtilis) + 0.010648 Anteisoheptadecanoylcardiolipin (B. subtilis) + Protein biosynthesis + DNA replication + RNA transcription => 40 ADP + 39.9969 Phosphate + 0.484595 PPi + 40 H+ + 0.00309647 Dimethylbenzimidazole + 0.00309647 Cobinamide + Biomass + 0.00309647 apo-ACP + 0.0250106 Peptidoglycan polymer (n-1 subunits)